Amino acids and related molecules in an organism or community that the file does not name
Subsystem of SRR9206479.asm1 (Gibbons-Lab/2021_microbiome_course_data), a genome-scale metabolic model of an organism or community that the file does not name. It holds 13 reactions and 12 genes.
The model file names no subsystems; reactions are grouped by the subsystem or pathway that their identifiers have in BiGG, VMH, KEGG or MetaCyc, so a group may be only a fragment of its pathway.

reaction | equation | compartment | EC | gene rule | PMID
Dihydroxy acid dehydratase  2 3 dihydroxy 3 methylpentanoate | (R)-2,3-Dihydroxy-3-methylpentanoate → R 2 Oxo 3 methylpentanoate + H2O | cytosol | - | k141_39_31 | -
Isoleucine dehydrogenase | H2O + L-Isoleucine + NAD+ ⇌ R 2 Oxo 3 methylpentanoate + H+ + NADH + Ammonium | cytosol | 1.4.1.20, 1.4.1.9 | - | -
Imidazole glycerol 3 phosphate synthase | L-Glutamine + 5-[(5-phospho-1-deoxyribulos-1-ylamino)methylideneamino]-1-(5-phosphoribosyl)imidazole-4-carboxamide → 5-Amino-1-(5-Phospho-D-ribosyl)imidazole-4-carboxamide + D-erythro-1-(Imidazol-4-yl)glycerol 3-phosphate + L-Glutamate + H+ | cytosol | 2.4.2.-, 4.1.3.- | k141_41_34 or (k141_41_32 and k141_41_34) | -
Imidazoleglycerol phosphate dehydratase | D-erythro-1-(Imidazol-4-yl)glycerol 3-phosphate → H2O + 3-(Imidazol-4-yl)-2-oxopropyl phosphate | cytosol | 4.2.1.19 | k141_41_31 | -
Histidinol phosphate transaminase | L-Glutamate + 3-(Imidazol-4-yl)-2-oxopropyl phosphate ⇌ 2-Oxoglutarate + L-Histidinol phosphate | cytosol | 2.6.1.9 | k141_41_30 | -
Ornithine transaminase | 2-Oxoglutarate + L Ornithine → L-Glutamate 5-semialdehyde + L-Glutamate | cytosol | 2.6.1.13 | k141_45_142 | -
Imidazolonepropionase | 4-Imidazolone-5-propanoate + H2O → N-Formimidoyl-L-glutamate | cytosol | 3.5.2.7 | k141_47_16 | -
Ornithine carbamoyltransferase | Carbamoyl phosphate + L Ornithine ⇌ L-Citrulline + H+ + Phosphate | cytosol | 2.1.3.3 | k141_3_3 | -
Phosphoribosyl AMP cyclohydrolase | H2O + 1-(5-Phosphoribosyl)-AMP → 1-(5-Phosphoribosyl)-5-[(5-phosphoribosylamino)methylideneamino]imidazole-4-carboxamide | cytosol | 3.5.4.19 | k141_41_35 | -
Tryptophanase  L cysteine | L-Cysteine + H2O → Hydrogen sulfide + Ammonium + Pyruvate | cytosol | 4.4.1.1, 4.4.1.28, 4.4.1.8 | k141_31_126 | -
2 keto 4 methylthiobutyrate transamination | 2-keto-4-methylthiobutyrate + L-Aspartate → L-Methionine + Oxaloacetate | cytosol | - | k141_47_40 | -
L methionine S oxide reductase  H2O2 | Hydrogen peroxide + L-Methionine → H2O + L Methionine S oxide | cytosol | - | k141_47_17 | -
L methionine S oxide reductase  trdrd | L Methionine S oxide + Reduced thioredoxin → H2O + L-Methionine + Oxidized thioredoxin | cytosol | 1.8.4.13, 1.8.4.14 | k141_47_17 | -